AGORA2 Staphylococcus epidermidis NIHLM049: Valine, leucine, and isoleucine metabolism
Organism: Staphylococcus epidermidis NIHLM049
37 reactions and 32 genes.

- 2-methylbutanoyl-CoA(4-) + dihydrolipoamide ⇌ S-(2-Methylbutanoyl)-dihydrolipoamide + CoA in the cytosol. (S)-2-methylbutanoyl-CoA:enzyme N6-(dihydrolipoyl)lysine S-(2-methylbutanoyl)transferase (EC 2.3.1.168), encoded by HMPREF9987_RS04575.
- dihydrolipoamide + Isovaleryl-CoA ⇌ S-(2-Methylbutanoyl)-dihydrolipoamide + CoA in the cytosol. 3-methylbutanoyl-CoA:enzyme N6-(dihydrolipoyl)lysine (EC 2.3.1.168), encoded by HMPREF9987_RS04575.
- 2-Methyl-1-hydroxybutyl-TPP + lipoamide ⇌ S-(2-Methylbutanoyl)-dihydrolipoamide + Thiamine diphosphate in the cytosol. LPAMMBT2 (EC 1.2.4.4), encoded by HMPREF9987_RS04570 and HMPREF9987_RS04565.
- 3-methyl-2-oxobutanoate + H+ + Thiamine diphosphate → 2-Methyl-1-hydroxypropyl-TPP + CO2 in the cytosol. Branched-chain alpha-keto acid dehydrogenase, E1 component, beta subunit (EC 1.2.4.4), encoded by HMPREF9987_RS04570 and HMPREF9987_RS04565.
- 2-Methyl-1-hydroxypropyl-TPP + lipoamide ⇌ S-(2-Methylpropanoyl)-dihydrolipoamide + Thiamine diphosphate in the cytosol. LPAMMPT (EC 1.2.4.4), encoded by HMPREF9987_RS04570 and HMPREF9987_RS04565.
- dihydrolipoamide + isobutyryl-CoA(4-) ⇌ S-(2-Methylpropanoyl)-dihydrolipoamide + CoA in the cytosol. 2-methylpropanoyl-coa[c]:enzyme N6-(dihydrolipoyl)lysine (EC 2.3.1.168), encoded by HMPREF9987_RS04575.
- 3-methyl-2-oxopentanoate + H+ + Thiamine diphosphate → 2-Methyl-1-hydroxybutyl-TPP + CO2 in the cytosol. 3 methyl 2 oxopentanoate decarboxylase (EC 1.2.4.4), encoded by HMPREF9987_RS04570 and HMPREF9987_RS04565.
- 4-methyl-2-oxopentanoate + H+ + Thiamine diphosphate → 3-Methyl-1-hydroxybutyl-TPP + CO2 in the cytosol. 4-methyl-2-oxopentanoate decarboxylase (EC 1.2.4.4), encoded by HMPREF9987_RS04570 and HMPREF9987_RS04565.
- 3-Methyl-1-hydroxybutyl-TPP + lipoamide ⇌ S-(3-Methylbutanoyl)-dihydrolipoamide + Thiamine diphosphate in the cytosol. LPAMMBT (EC 1.2.4.4), encoded by HMPREF9987_RS04570 and HMPREF9987_RS04565.
- 2-Oxobutanoate + Hydroxy ethyl Thiamin diphosphate ⇌ (S)-2-Aceto-2-hydroxybutanoate + Thiamine diphosphate in the cytosol. (S)-2-Aceto-2-hydroxybutanoate pyruvate-lyase (carboxylating) (EC 2.2.1.6), encoded by 979207.3.158_7.peg or 979207.3.159_6.peg or 979207.3.160_6.peg.
- (S)-2-Aceto-2-hydroxybutanoate ⇌ (R)-3-Hydroxy-3-methyl-2-oxopentanoate in the cytosol. (S)-2-Aceto-2-hydroxybutanoate isomerase (EC 1.1.1.86, 5.4.99.3), encoded by (HMPREF9987_RS10720 or WP_002469011.1) or (WP_002469011.1 or HMPREF9987_RS10720).
- (R)-2,3-Dihydroxy-3-methylpentanoate + NADP+ ⇌ (R)-3-Hydroxy-3-methyl-2-oxopentanoate + H+ + NADPH in the cytosol. (R)-2,3-Dihydroxy-3-methylpentanoate:NADP+ oxidoreductase (EC 1.1.1.86), encoded by (HMPREF9987_RS10720 or WP_002469011.1) or (WP_002469011.1 or HMPREF9987_RS10720).
- (S)-2-Aceto-2-hydroxybutanoate + H+ + NADPH ⇌ (R)-2,3-Dihydroxy-3-methylpentanoate + NADP+ in the cytosol. ketol-acid reductoisomerase (2-Acetolactate) (EC 1.1.1.86), encoded by 979207.3.157.peg.
- (R)-2,3-Dihydroxy-3-methylpentanoate → 3-methyl-2-oxopentanoate + H2O in the cytosol. Dihydroxy-acid dehydratase (2,3-dihydroxy-3-methylpentanoate) (EC 4.2.1.9), encoded by 979207.3.161.peg.
- 2-Oxoglutarate + L-isoleucine ⇌ 3-methyl-2-oxopentanoate + L-glutamate in the cytosol. Isoleucine Transaminase (EC 2.6.1.42), encoded by 979207.3.474_18.peg.
- 2-Oxoglutarate + L-leucine ⇌ 4-methyl-2-oxopentanoate + L-glutamate in the cytosol. Leucine Transaminase (EC 2.6.1.42, 2.6.1.6, 2.6.1.67), encoded by 979207.3.474_18.peg.
- 2-Oxoglutarate + L-valine ⇌ 3-methyl-2-oxobutanoate + L-glutamate in the cytosol. Valine Transaminase (EC 2.6.1.42, 2.6.1.6), encoded by 979207.3.474_18.peg.
- 3-Carboxy-3-hydroxy-4-methylpentanoate + CoA + H+ ⇌ 3-methyl-2-oxobutanoate + Acetyl-CoA + H2O in the cytosol. 3-methyl-2-oxobutanoate synthase (EC 2.3.3.13, 4.1.3.12), encoded by 979207.3.156.peg.
- H+ + Pyruvate + Thiamine diphosphate → CO2 + Hydroxy ethyl Thiamin diphosphate in the cytosol. pyruvatethiamin diphosphate acetaldehydetransferase (EC 2.2.1.6), encoded by (EQW00_RS01655 or HMPREF9987_RS01015) or (HMPREF9987_RS10715 and unknown gene) or HMPREF9987_RS01295 or (HMPREF9987_RS06480 and HMPREF9987_RS06475) or (alsS or EQW00_RS04440) or (HMPREF9987_RS01015 or EQW00_RS01655).
- (S)-2-Acetolactate + Thiamine diphosphate ⇌ Hydroxy ethyl Thiamin diphosphate + Pyruvate in the cytosol. 2-Acetolactate pyruvate-lyase (carboxylating) (EC 2.2.1.6), encoded by 979207.3.158_7.peg or 979207.3.159_6.peg or 979207.3.160_6.peg.
- H+ + 2 Pyruvate → (S)-2-Acetolactate + CO2 in the cytosol. acetolactate synthase (EC 2.2.1.6), encoded by alsS or EQW00_RS04440.
- (S)-2-Acetolactate ⇌ 2-Oxo-3-hydroxyisovalerate in the cytosol. (S)-2-Acetolactate isomerase (EC 5.4.99.3, 1.1.1.86), encoded by 979207.3.157.peg.
- (R)-2,3-Dihydroxy-3-methylbutanoate + NADP+ ⇌ 2-Oxo-3-hydroxyisovalerate + H+ + NADPH in the cytosol. ketol-acid reductoisomerase (2,3-dihydroxy-3-methylbutanoate) (EC 1.1.1.86), encoded by 979207.3.157.peg.
- (R)-2,3-Dihydroxy-3-methylbutanoate + NADP+ ⇌ (S)-2-Acetolactate + H+ + NADPH in the cytosol. ketol-acid reductoisomerase (2,3-dihydroxy-3-methylbutanoate) (EC 1.1.1.86), encoded by 979207.3.157.peg.
- S-Acetyldihydrolipoamide + Thiamine diphosphate → Hydroxy ethyl Thiamin diphosphate + lipoamide in the cytosol. Lipoamide synthase (EC 1.2.4.1), encoded by HMPREF9987_RS06475 and HMPREF9987_RS06480.
- 2 2-methylbutanoyl-CoA(4-) + O2 → 2 2-methylcrotonoyl-CoA(4-) + 2 H2O in the cytosol. (S)-2-methylbutanoyl-CoA:oxygen 2,3-oxidoreductase (EC 1.3.8.1), encoded by HMPREF9987_RS02590.
- 2 isobutyryl-CoA(4-) + O2 → 2 2-Methylprop-2-enoyl-CoA + 2 H2O in the cytosol. acyl-CoA dehydrogenase (Isobutiryl-CoA) (EC 1.3.8.1), encoded by HMPREF9987_RS02590.
- L-leucine ⇌ (3R)-beta-Leucine in the cytosol. (2S)-alpha-Leucine 2,3-aminomutase, encoded by HMPREF9987_RS06720.
- (R)-2,3-Dihydroxy-3-methylbutanoate → 3-methyl-2-oxobutanoate + H2O in the cytosol. dihydroxy-acid dehydratase (2,3-dihydroxy-3-methylbutanoate) (EC 4.2.1.9), encoded by 979207.3.161.peg.
- 3-hydroxy-2-methylpropanoate + NAD+ → 2-methyl-3-oxopropanoate + H+ + NADH in the cytosol. 3 hydroxyisobutyrate dehydrogenase (EC 1.1.1.31), encoded by EQW00_RS03020 or HMPREF9987_RS02280 or HMPREF9987_RS00475.
- D-erythro-3-Methylmalate + NAD+ → 2-Oxobutanoate + CO2 + NADH in the cytosol. (2R,3S)-3-methylmalate:NAD+ oxidoreductase, encoded by 979207.3.155.peg.
- 3-Carboxy-2-hydroxy-4-methylpentanoate + NAD+ ⇌ 3-Carboxy-4-methyl-2-oxopentanoate + H+ + NADH in the cytosol. 3-isopropylmalate dehydrogenase (EC 1.1.1.85), encoded by 979207.3.155.peg.
- 3-Carboxy-4-methyl-2-oxopentanoate + H+ → 4-methyl-2-oxopentanoate + CO2 in the cytosol. 2-Oxo-4-methyl-3-carboxypentanoate decarboxylation (EC 1.1.1.85), no gene assigned.
- 3-Carboxy-2-hydroxy-4-methylpentanoate ⇌ 2-Isopropylmaleate + H2O in the cytosol. 3-isopropylmalate dehydratase (EC 4.2.1.33), encoded by 979207.3.153_16.peg or 979207.3.154_15.peg.
- 2-Isopropylmaleate + H2O ⇌ 3-Carboxy-3-hydroxy-4-methylpentanoate in the cytosol. 2-isopropylmalate hydratase (EC 4.2.1.33), encoded by 979207.3.153_16.peg or 979207.3.154_15.peg.
- 2-methylacetoacetyl-CoA(4-) + CoA → Acetyl-CoA + Propanoyl-CoA in the cytosol. 2-Methylacetyl-CoA thiolase (EC 2.3.1.16), encoded by HMPREF9987_RS08945 or HMPREF9987_RS11470.
- H+ + L-valine ⇌ CO2 + Isobutylamine in the cytosol. L-Valine carboxy-lyase, encoded by HMPREF9987_RS09495 or WP_002468604.1.

Genes: HMPREF9987_RS10720, WP_002469011.1, HMPREF9987_RS04575, HMPREF9987_RS04570, HMPREF9987_RS04565, 979207.3.156.peg, 979207.3.158_7.peg, 979207.3.159_6.peg, 979207.3.160_6.peg, alsS, EQW00_RS04440, EQW00_RS01655, HMPREF9987_RS01015, HMPREF9987_RS10715, HMPREF9987_RS01295, HMPREF9987_RS06480, HMPREF9987_RS06475, HMPREF9987_RS02590, 979207.3.157.peg, HMPREF9987_RS06720, 979207.3.161.peg, EQW00_RS03020, HMPREF9987_RS02280, HMPREF9987_RS00475, 979207.3.474_18.peg, 979207.3.155.peg, 979207.3.153_16.peg, 979207.3.154_15.peg, HMPREF9987_RS08945, HMPREF9987_RS11470, HMPREF9987_RS09495, WP_002468604.1